Urea cycle in Staphylococcus aureus M1321
Subsystem of AGORA2 Staphylococcus aureus M1321, a genome-scale metabolic model of Staphylococcus aureus M1321, version 2.01. It holds 6 reactions and 7 genes.

reaction | equation | compartment | EC | gene rule | PMID
N-acetylglutamate synthase | Acetyl-CoA + L-glutamate => N-acetyl-L-glutamate(2-) + CoA + H+ | cytosol | 2.3.1.1 | 1158487.3.132_19_1.peg or 1158487.3.132_19_1.peg | -
Acetylornithine deacetylase, reversible | N(2)-acetyl-L-ornithine + H2O <=> Acetate + Ornithine | cytosol | 3.5.1.14, 3.5.1.16 | 1158487.3.134.peg or 1158487.3.871.peg | -
ornithine carbamoyltransferase | Carbamoyl phosphate + Ornithine <=> L-citrulline + H+ + phosphate | cytosol | 2.1.3.3 | 1158487.3.1139_21.peg or 1158487.3.2639_21.peg | -
N-acetyl-g-glutamyl-phosphate reductase | 2-acetamido-5-oxopentanoate + NADP+ + phosphate <=> N-acetyl-L-gamma-glutamyl phosphate(3-) + H+ + NADPH | cytosol | 1.2.1.38 | 1158487.3.131.peg | -
Arginase | L-arginine + H2O => Ornithine + Urea | cytosol | 3.5.3.1 | U7S_RS04860 | -
Spermidine Synthase | S-Adenosylmethioninamine + Putrescine => 5-Methylthioadenosine + H+ + Spermidine | cytosol | 2.5.1.16 | - | -

Genes: 1158487.3.132_19_1.peg, 1158487.3.134.peg, 1158487.3.871.peg, 1158487.3.131.peg, U7S_RS04860, 1158487.3.1139_21.peg, 1158487.3.2639_21.peg